Leukotriene metabolism in Homo sapiens
Subsystem of Block_7_Print_Model (tkn-tub/bioelectrodynamics), a genome-scale metabolic model of Homo sapiens. It holds 4 reactions and 14 genes.
The model file names no subsystems; reactions are grouped by the subsystem or pathway that their identifiers have in BiGG, VMH, KEGG or MetaCyc, so a group may be only a fragment of its pathway.

1. Membrane Dipeptidase (HMR_1085), EC 3.4.13.19
   H2O + Leukotriene D4 => Glycine + Leukotriene E4  (extracellular)
   Genes: DPEP1 or DPEP3 or DPEP2

2. Carbonyl Reductase (NADPH) (HMR_1102), EC 1.1.1.184
   Leukotriene B4 + NADP+ => 12-Oxo-Leukotriene B4 + H+ + NADPH  (mitochondrion)
   Genes: DHRS4 or CBR1 or CBR3

3. Alcohol Dehydrogenase (HMR_1129), EC 1.1.1.1
   W-Hydroxyl Leukotriene B4 + NAD+ => 20-Oxo-Leukotriene B4 + H+ + NADH  (cytoplasm)
   Genes: ADHFE1 or ADH6 or ADH1A or ADH7 or ADH1B or ADH5 or ADH4 or ADH1C

4. Carbonyl Reductase (NADPH) (HMR_1280), EC 1.1.1.184
   10,11-Dihydro-12-Epi-Leukotriene B4 + NADP+ => 10,11-Dihydro-12-Oxo-Ltb4 + H+ + NADPH  (cytoplasm)
   Genes: DHRS4 or CBR1 or CBR3